One subsystem of SRR9220772.asm1 (Gibbons-Lab/2021_microbiome_course_data), a genome-scale metabolic model of an organism or community that the file does not name: 79 reactions and 7 genes.
The model file names no subsystems; reactions are grouped by the subsystem or pathway that their identifiers have in BiGG, VMH, KEGG or MetaCyc, so a group may be only a fragment of its pathway.

reaction | equation | compartment | EC | gene rule | PMID
2-acyl-glycerophospho-ethanolamine acyltransferase (n-C12:0) | 2-Acyl-sn-glycero-3-phosphoethanolamine (n-C12:0) + ATP + Dodecanoate (n-C12:0) → AMP + Phosphatidylethanolamine (didodecanoyl, n-C12:0) + Diphosphate | cytosol | - | k141_6_4 | -
2-acyl-glycerophospho-ethanolamine acyltransferase (n-C14:0) | 2-Acyl-sn-glycero-3-phosphoethanolamine (n-C14:0) + ATP + Tetradecanoate (n-C14:0) → AMP + Phosphatidylethanolamine (ditetradecanoyl, n-C14:0) + Diphosphate | cytosol | - | k141_6_4 | -
2-acyl-glycerophospho-ethanolamine acyltransferase (n-C16:0) | 2-Acyl-sn-glycero-3-phosphoethanolamine (n-C16:0) + ATP + Hexadecanoate (n-C16:0) → AMP + Phosphatidylethanolamine (dihexadecanoyl, n-C16:0) + Diphosphate | cytosol | 2.3.1.40 | k141_6_4 | -
2-acyl-glycerophospho-ethanolamine acyltransferase (n-C18:0) | 2-Acyl-sn-glycero-3-phosphoethanolamine (n-C18:0) + ATP + Octadecanoate (n-C18:0) → AMP + Phosphatidylethanolamine (dioctadecanoyl, n-C18:0) + Diphosphate | cytosol | 2.3.1.40 | k141_6_4 | -
2-acyl-glycerophospho-ethanolamine acyltransferase (n-C18:1) | 2-Acyl-sn-glycero-3-phosphoethanolamine (n-C18:1) + ATP + Octadecenoate (n-C18:1) → AMP + Phosphatidylethanolamine (dioctadec-11-enoyl, n-C18:1) + Diphosphate | cytosol | - | k141_6_4 | -
2-acyl-glycerophospho-glycerol acyltransferase (n-C12:0) | 2-Acyl-sn-glycero-3-phosphoglycerol (n-C12:0) + ATP + Dodecanoate (n-C12:0) → AMP + Phosphatidylglycerol (didodecanoyl, n-C12:0) + Diphosphate | cytosol | - | k141_6_4 | -
2-acyl-glycerophospho-glycerol acyltransferase (n-C14:0) | 2-Acyl-sn-glycero-3-phosphoglycerol (n-C14:0) + ATP + Tetradecanoate (n-C14:0) → AMP + Phosphatidylglycerol (ditetradecanoyl, n-C14:0) + Diphosphate | cytosol | - | k141_6_4 | -
2-acyl-glycerophospho-glycerol acyltransferase (n-C16:0) | 2-Acyl-sn-glycero-3-phosphoglycerol (n-C16:0) + ATP + Hexadecanoate (n-C16:0) → AMP + Phosphatidylglycerol (dihexadecanoyl, n-C16:0) + Diphosphate | cytosol | - | k141_6_4 | -
2-acyl-glycerophospho-glycerol acyltransferase (n-C18:0) | 2-Acyl-sn-glycero-3-phosphoglycerol (n-C18:0) + ATP + Octadecanoate (n-C18:0) → AMP + Phosphatidylglycerol (dioctadecanoyl, n-C18:0) + Diphosphate | cytosol | - | k141_6_4 | -
2-acyl-glycerophospho-glycerol acyltransferase (n-C18:1) | 2-Acyl-sn-glycero-3-phosphoglycerol (n-C18:1) + ATP + Octadecenoate (n-C18:1) → AMP + Phosphatidylglycerol (dioctadec-11-enoyl, n-C18:1) + Diphosphate | cytosol | - | k141_6_4 | -
Diacylglycerol kinase (n-C14:0) | 1,2-Diacyl-sn-glycerol (ditetradecanoyl, n-C14:0) + ATP → ADP + H+ + 1,2-ditetradecanoyl-sn-glycerol 3-phosphate | cytosol | - | - | -
CDP-diacylglycerol synthetase (n-C14:0) | CTP + H+ + 1,2-ditetradecanoyl-sn-glycerol 3-phosphate → CDP-1,2-ditetradecanoylglycerol + Diphosphate | cytosol | 2.7.7.41 | k141_18_76 | -
Phosphatidylglycerol synthase (n-C14:0) | CDP-1,2-ditetradecanoylglycerol + Glycerol 3-phosphate → CMP + H+ + Phosphatidylglycerophosphate (ditetradecanoyl, n-C14:0) | cytosol | - | k141_11_296 or k141_18_87 | -
Diacylglycerol kinase (n-C14:1) | 1,2-Diacyl-sn-glycerol (ditetradec-7-enoyl, n-C14:1) + ATP → ADP + H+ + 1,2-ditetradec-7-enoyl-sn-glycerol 3-phosphate | cytosol | - | - | -
CDP-diacylglycerol synthetase (n-C14:1) | CTP + H+ + 1,2-ditetradec-7-enoyl-sn-glycerol 3-phosphate → CDP-1,2-ditetradec-7-enoylglycerol + Diphosphate | cytosol | 2.7.7.41 | k141_18_76 | -
Phosphatidylglycerol synthase (n-C14:1) | CDP-1,2-ditetradec-7-enoylglycerol + Glycerol 3-phosphate → CMP + H+ + Phosphatidylglycerophosphate (ditetradec-7-enoyl, n-C14:1) | cytosol | - | k141_11_296 or k141_18_87 | -
Diacylglycerol kinase (n-C16:1) | 1,2-Diacyl-sn-glycerol (dihexadec-9-enoyl, n-C16:1) + ATP → ADP + H+ + 1,2-dihexadec-9-enoyl-sn-glycerol 3-phosphate | cytosol | - | - | -
CDP-diacylglycerol synthetase (n-C16:1) | CTP + H+ + 1,2-dihexadec-9-enoyl-sn-glycerol 3-phosphate → CDP-1,2-dihexadec-9-enoylglycerol + Diphosphate | cytosol | 2.7.7.41 | k141_18_76 | -
Phosphatidylglycerol synthase (n-C16:1) | CDP-1,2-dihexadec-9-enoylglycerol + Glycerol 3-phosphate → CMP + H+ + Phosphatidylglycerophosphate (dihexadec-9-enoyl, n-C16:1) | cytosol | 2.7.8.5 | k141_11_296 or k141_18_87 | -
Diacylglycerol kinase (n-C18:0) | 1,2-Diacyl-sn-glycerol (dioctadecanoyl, n-C18:0) + ATP → ADP + H+ + 1,2-dioctadecanoyl-sn-glycerol 3-phosphate | cytosol | - | - | -
CDP-diacylglycerol synthetase (n-C18:0) | CTP + H+ + 1,2-dioctadecanoyl-sn-glycerol 3-phosphate → CDP-1,2-dioctadecanoylglycerol + Diphosphate | cytosol | 2.7.7.41 | k141_18_76 | -
Phosphatidylglycerol synthase (n-C18:0) | CDP-1,2-dioctadecanoylglycerol + Glycerol 3-phosphate → CMP + H+ + Phosphatidylglycerophosphate (dioctadecanoyl, n-C18:0) | cytosol | 2.7.8.5 | k141_11_296 or k141_18_87 | -
Diacylglycerol kinase (n-C18:1) | 1,2-Diacyl-sn-glycerol (dioctadec-11-enoyl, n-C18:1) + ATP → ADP + H+ + 1,2-dioctadec-11-enoyl-sn-glycerol 3-phosphate | cytosol | - | - | -
CDP-diacylglycerol synthetase (n-C18:1) | CTP + H+ + 1,2-dioctadec-11-enoyl-sn-glycerol 3-phosphate → CDP-1,2-dioctadec-11-enoylglycerol + Diphosphate | cytosol | 2.7.7.41 | k141_18_76 | -
Phosphatidylglycerol synthase (n-C18:1) | CDP-1,2-dioctadec-11-enoylglycerol + Glycerol 3-phosphate → CMP + H+ + Phosphatidylglycerophosphate (dioctadec-11-enoyl, n-C18:1) | cytosol | 2.7.8.5 | k141_11_296 or k141_18_87 | -
Glycerol 3 phosphate dehydrogenase  NAD | Dihydroxyacetone phosphate + H+ + NADH ⇌ Glycerol 3-phosphate + NAD+ | cytosol | 1.1.1.8, 1.1.1.94 | k141_12_290 | -
Glycerol-3-phosphate acyltransferase (C12:0) | Dodecanoyl-ACP (n-C12:0ACP) + Glycerol 3-phosphate → 1-dodecanoyl-sn-glycerol 3-phosphate + Acyl carrier protein | cytosol | 2.3.1.15 | - | -
1-tetradecanoyl-sn-glycerol 3-phosphate O-acyltransferase (n-C12:0) | 1-dodecanoyl-sn-glycerol 3-phosphate + Dodecanoyl-ACP (n-C12:0ACP) → Acyl carrier protein + 1,2-didodecanoyl-sn-glycerol 3-phosphate | cytosol | 2.3.1.51 | k141_11_306 | -
CDP-diacylglycerol synthetase (n-C12:0) | CTP + H+ + 1,2-didodecanoyl-sn-glycerol 3-phosphate → CDP-1,2-didodecanoylglycerol + Diphosphate | cytosol | 2.7.7.41 | k141_18_76 | -
Phosphatidylglycerol synthase (n-C12:0) | CDP-1,2-didodecanoylglycerol + Glycerol 3-phosphate → CMP + H+ + Phosphatidylglycerophosphate (didodecanoyl, n-C12:0) | cytosol | 2.7.8.5 | k141_11_296 or k141_18_87 | -
Glycerol-3-phosphate acyltransferase (C14:1) | Glycerol 3-phosphate + Cis-tetradec-7-enoyl-[acyl-carrier protein] (n-C14:1) → 1-tetradec-7-enoyl-sn-glycerol 3-phosphate + Acyl carrier protein | cytosol | 2.3.1.15 | - | -
1-tetradec-7-enoyl-sn-glycerol 3-phosphate O-acyltransferase (n-C14:1) | 1-tetradec-7-enoyl-sn-glycerol 3-phosphate + Cis-tetradec-7-enoyl-[acyl-carrier protein] (n-C14:1) → Acyl carrier protein + 1,2-ditetradec-7-enoyl-sn-glycerol 3-phosphate | cytosol | 2.3.1.51 | k141_11_306 | -
Glycerol-3-phosphate acyltransferase (C16:1) | Glycerol 3-phosphate + Cis-hexadec-9-enoyl-[acyl-carrier protein] (n-C16:1) → 1-hexadec-9-enoyl-sn-glycerol 3-phosphate + Acyl carrier protein | cytosol | 2.3.1.15 | - | -
1-hexadec-7-enoyl-sn-glycerol 3-phosphate O-acyltransferase (n-C16:1) | 1-hexadec-9-enoyl-sn-glycerol 3-phosphate + Cis-hexadec-9-enoyl-[acyl-carrier protein] (n-C16:1) → Acyl carrier protein + 1,2-dihexadec-9-enoyl-sn-glycerol 3-phosphate | cytosol | 2.3.1.51 | k141_11_306 | -
Glycerophosphodiester phosphodiesterase (Glycerophosphocholine) | Sn-Glycero-3-phosphocholine + H2O → Choline + Glycerol 3-phosphate + H+ | cytosol | 3.1.4.2, 3.1.4.46 | k141_7_130 | -
Glycerophosphodiester phosphodiesterase (Glycerophosphoethanolamine) | Sn-Glycero-3-phosphoethanolamine + H2O → Ethanolamine + Glycerol 3-phosphate + H+ | cytosol | 3.1.4.2, 3.1.4.46 | k141_7_130 | -
Glycerophosphodiester phosphodiesterase (Glycerophosphoinositol) | Sn-Glycero-3-phospho-1-inositol + H2O → Glycerol 3-phosphate + H+ + Myo-Inositol | cytosol | 3.1.4.44 | k141_7_130 | -
Lysophospholipase L2 (2-acylglycerophosphoglycerol, n-C14:1) | 2-Acyl-sn-glycero-3-phosphoglycerol (n-C14:1) + H2O → Glycerophosphoglycerol + H+ + Tetradecenoate (n-C14:1) | cytosol | - | - | -
Glycerophosphodiester phosphodiesterase (Glycerophosphoglycerol) | Glycerophosphoglycerol + H2O → Glycerol 3-phosphate + Glycerol + H+ | cytosol | 3.1.4.46 | k141_7_130 | -
2-acyl-glycerophospho-ethanolamine acyltransferase (n-C14:1) | 2-Acyl-sn-glycero-3-phosphoethanolamine (n-C14:1) + ATP + Tetradecenoate (n-C14:1) → AMP + Phosphatidylethanolamine (ditetradec-7-enoyl, n-C14:1) + Diphosphate | cytosol | - | k141_6_4 | -
2-acyl-glycerophospho-glycerol acyltransferase (n-C14:1) | 2-Acyl-sn-glycero-3-phosphoglycerol (n-C14:1) + ATP + Tetradecenoate (n-C14:1) → AMP + Phosphatidylglycerol (ditetradec-7-enoyl, n-C14:1) + Diphosphate | cytosol | - | k141_6_4 | -
Lysophospholipase L2 (2-acylglycerophosphoglycerol, n-C16:1) | 2-Acyl-sn-glycero-3-phosphoglycerol (n-C16:1) + H2O → Glycerophosphoglycerol + H+ + Hexadecenoate (n-C16:1) | cytosol | - | - | -
2-acyl-glycerophospho-ethanolamine acyltransferase (n-C16:1) | 2-Acyl-sn-glycero-3-phosphoethanolamine (n-C16:1) + ATP + Hexadecenoate (n-C16:1) → AMP + Phosphatidylethanolamine (dihexadec-9enoyl, n-C16:1) + Diphosphate | cytosol | - | k141_6_4 | -
2-acyl-glycerophospho-glycerol acyltransferase (n-C16:1) | 2-Acyl-sn-glycero-3-phosphoglycerol (n-C16:1) + ATP + Hexadecenoate (n-C16:1) → AMP + Phosphatidylglycerol (dihexadec-9-enoyl, n-C16:1) + Diphosphate | cytosol | - | k141_6_4 | -
Phosphatidate phosphatase (periplasmic, n-C14:1) | H2O + 1,2-ditetradec-7-enoyl-sn-glycerol 3-phosphate → 1,2-Diacyl-sn-glycerol (ditetradec-7-enoyl, n-C14:1) + Phosphate | periplasm | - | - | -
Phosphatidate phosphatase (periplasmic, n-C16:1) | H2O + 1,2-dihexadec-9-enoyl-sn-glycerol 3-phosphate → 1,2-Diacyl-sn-glycerol (dihexadec-9-enoyl, n-C16:1) + Phosphate | periplasm | - | - | -
Phosphatidylglycerol phosphate phosphatase (periplasm, n-C14:0) | H2O + Phosphatidylglycerophosphate (didodecanoyl, n-C12:0) → Phosphatidylglycerol (didodecanoyl, n-C12:0) + Phosphate | periplasm | 3.1.3.27 | - | -
Phospholipase A1 (phosphatidylglycerol, n-C12:0) (periplasm) | H2O + Phosphatidylglycerol (didodecanoyl, n-C12:0) → 2-Acyl-sn-glycero-3-phosphoglycerol (n-C12:0) + Dodecanoate (n-C12:0) + H+ | periplasm | - | - | -
Phospholipase A2 (phosphatidylglycerol, n-C12:0) (periplasm) | H2O + Phosphatidylglycerol (didodecanoyl, n-C12:0) → 1-Acyl-sn-glycero-3-phosphoglycerol (n-C12:0) + Dodecanoate (n-C12:0) + H+ | periplasm | - | - | -
Lysophospholipase L1 (2-acylglycerophosphoglycerol, n-C12:0) (periplasm) | 1-Acyl-sn-glycero-3-phosphoglycerol (n-C12:0) + H2O → Dodecanoate (n-C12:0) + Glycerophosphoglycerol + H+ | periplasm | - | - | -
Phosphatidylglycerol phosphate phosphatase (periplasm, n-C14:0) | H2O + Phosphatidylglycerophosphate (ditetradecanoyl, n-C14:0) → Phosphatidylglycerol (ditetradecanoyl, n-C14:0) + Phosphate | periplasm | - | - | -
Cardiolipin synthase (periplasmic, n-C14:0) | 2 Phosphatidylglycerol (ditetradecanoyl, n-C14:0) ⇌ Cardiolipin (tetratetradecanoyl, n-C14:0) + Glycerol | periplasm | - | - | -
Cardiolipin hydrolase (periplasm, n-C14:0) | Cardiolipin (tetratetradecanoyl, n-C14:0) + H2O → H+ + 1,2-ditetradecanoyl-sn-glycerol 3-phosphate + Phosphatidylglycerol (ditetradecanoyl, n-C14:0) | periplasm | - | - | -
Phosphatidate phosphatase (periplasmic, n-C14:0) | H2O + 1,2-ditetradecanoyl-sn-glycerol 3-phosphate → 1,2-Diacyl-sn-glycerol (ditetradecanoyl, n-C14:0) + Phosphate | periplasm | - | - | -
Phospholipase A1 (phosphatidylglycerol, n-C14:0) (periplasm) | H2O + Phosphatidylglycerol (ditetradecanoyl, n-C14:0) → 2-Acyl-sn-glycero-3-phosphoglycerol (n-C14:0) + H+ + Tetradecanoate (n-C14:0) | periplasm | - | - | -
Cardiolipin synthase (periplasmic, n-C18:0) | 2 Phosphatidylglycerol (dioctadecanoyl, n-C18:0) ⇌ Cardiolipin (tetraoctadecanoyl, n-C18:0) + Glycerol | periplasm | - | - | -
Cardiolipin hydrolase (periplasm, n-C18:0) | Cardiolipin (tetraoctadecanoyl, n-C18:0) + H2O → H+ + 1,2-dioctadecanoyl-sn-glycerol 3-phosphate + Phosphatidylglycerol (dioctadecanoyl, n-C18:0) | periplasm | - | - | -
Phosphatidate phosphatase (periplasmic, n-C18:0) | H2O + 1,2-dioctadecanoyl-sn-glycerol 3-phosphate → 1,2-Diacyl-sn-glycerol (dioctadecanoyl, n-C18:0) + Phosphate | periplasm | - | - | -
Phospholipase A1 (phosphatidylglycerol, n-C18:0) (periplasm) | H2O + Phosphatidylglycerol (dioctadecanoyl, n-C18:0) → 2-Acyl-sn-glycero-3-phosphoglycerol (n-C18:0) + H+ + Octadecanoate (n-C18:0) | periplasm | - | - | -
Cardiolipin synthase (periplasmic, n-C18:1) | 2 Phosphatidylglycerol (dioctadec-11-enoyl, n-C18:1) ⇌ Cardiolipin (tetraoctadec-11-enoyl, n-C18:1) + Glycerol | periplasm | - | - | -
Cardiolipin hydrolase (periplasm, n-C18:1) | Cardiolipin (tetraoctadec-11-enoyl, n-C18:1) + H2O → H+ + 1,2-dioctadec-11-enoyl-sn-glycerol 3-phosphate + Phosphatidylglycerol (dioctadec-11-enoyl, n-C18:1) | periplasm | - | - | -
Phosphatidate phosphatase (periplasmic, n-C18:1) | H2O + 1,2-dioctadec-11-enoyl-sn-glycerol 3-phosphate → 1,2-Diacyl-sn-glycerol (dioctadec-11-enoyl, n-C18:1) + Phosphate | periplasm | - | - | -
Phospholipase A1 (phosphatidylglycerol, n-C18:1) (periplasm) | H2O + Phosphatidylglycerol (dioctadec-11-enoyl, n-C18:1) → 2-Acyl-sn-glycero-3-phosphoglycerol (n-C18:1) + H+ + Octadecenoate (n-C18:1) | periplasm | - | - | -
Phosphatidylglycerol phosphate phosphatase (periplasm, n-C14:1) | H2O + Phosphatidylglycerophosphate (ditetradec-7-enoyl, n-C14:1) → Phosphatidylglycerol (ditetradec-7-enoyl, n-C14:1) + Phosphate | periplasm | - | - | -
Phospholipase A1 (phosphatidylglycerol, n-C14:1) (periplasm) | H2O + Phosphatidylglycerol (ditetradec-7-enoyl, n-C14:1) → 2-Acyl-sn-glycero-3-phosphoglycerol (n-C14:1) + H+ + Tetradecenoate (n-C14:1) | periplasm | - | - | -
Phosphatidylglycerol phosphate phosphatase (periplasm, n-C16:1) | H2O + Phosphatidylglycerophosphate (dihexadec-9-enoyl, n-C16:1) → Phosphatidylglycerol (dihexadec-9-enoyl, n-C16:1) + Phosphate | periplasm | 3.1.3.27 | - | -
Phospholipase A1 (phosphatidylglycerol, n-C16:1) (periplasm) | H2O + Phosphatidylglycerol (dihexadec-9-enoyl, n-C16:1) → 2-Acyl-sn-glycero-3-phosphoglycerol (n-C16:1) + H+ + Hexadecenoate (n-C16:1) | periplasm | - | - | -
Phosphatidylglycerol phosphate phosphatase (periplasm, n-C18:0) | H2O + Phosphatidylglycerophosphate (dioctadecanoyl, n-C18:0) → Phosphatidylglycerol (dioctadecanoyl, n-C18:0) + Phosphate | periplasm | 3.1.3.27 | - | -
Phosphatidylglycerol phosphate phosphatase (periplasm, n-C18:1) | H2O + Phosphatidylglycerophosphate (dioctadec-11-enoyl, n-C18:1) → Phosphatidylglycerol (dioctadec-11-enoyl, n-C18:1) + Phosphate | periplasm | 3.1.3.27 | - | -
Phospholipase A1 (phosphatidylethanolamine, n-C12:0) (periplasm) | H2O + Phosphatidylethanolamine (didodecanoyl, n-C12:0) → 2-Acyl-sn-glycero-3-phosphoethanolamine (n-C12:0) + Dodecanoate (n-C12:0) + H+ | periplasm | - | - | -
Phospholipase A1 (phosphatidylethanolamine, n-C14:0) (periplasm) | H2O + Phosphatidylethanolamine (ditetradecanoyl, n-C14:0) → 2-Acyl-sn-glycero-3-phosphoethanolamine (n-C14:0) + H+ + Tetradecanoate (n-C14:0) | periplasm | - | - | -
Phospholipase A1 (phosphatidylethanolamine, n-C14:1) (periplasm) | H2O + Phosphatidylethanolamine (ditetradec-7-enoyl, n-C14:1) → 2-Acyl-sn-glycero-3-phosphoethanolamine (n-C14:1) + H+ + Tetradecenoate (n-C14:1) | periplasm | - | - | -
Phospholipase A1 (phosphatidylethanolamine, n-C16:0) (periplasm) | H2O + Phosphatidylethanolamine (dihexadecanoyl, n-C16:0) → 2-Acyl-sn-glycero-3-phosphoethanolamine (n-C16:0) + H+ + Hexadecanoate (n-C16:0) | periplasm | 3.1.1.32 | - | -
Phospholipase A1 (phosphatidylethanolamine, n-C16:1) (periplasm) | H2O + Phosphatidylethanolamine (dihexadec-9enoyl, n-C16:1) → 2-Acyl-sn-glycero-3-phosphoethanolamine (n-C16:1) + H+ + Hexadecenoate (n-C16:1) | periplasm | - | - | -
Phospholipase A1 (phosphatidylethanolamine, n-C18:0) (periplasm) | H2O + Phosphatidylethanolamine (dioctadecanoyl, n-C18:0) → 2-Acyl-sn-glycero-3-phosphoethanolamine (n-C18:0) + H+ + Octadecanoate (n-C18:0) | periplasm | 3.1.1.32 | - | -
Phospholipase A1 (phosphatidylethanolamine, n-C18:1) (periplasm) | H2O + Phosphatidylethanolamine (dioctadec-11-enoyl, n-C18:1) → 2-Acyl-sn-glycero-3-phosphoethanolamine (n-C18:1) + H+ + Octadecenoate (n-C18:1) | periplasm | - | - | -
Phospholipase A1 (phosphatidylglycerol, n-C16:0) (periplasm) | H2O + Phosphatidylglycerol (dihexadecanoyl, n-C16:0) → 2-Acyl-sn-glycero-3-phosphoglycerol (n-C16:0) + H+ + Hexadecanoate (n-C16:0) | periplasm | - | - | -
Phospholipase A2 (phosphatidate, n-C12:0) (periplasm) | H2O + 1,2-didodecanoyl-sn-glycerol 3-phosphate → 1-dodecanoyl-sn-glycerol 3-phosphate + Dodecanoate (n-C12:0) + H+ | periplasm | 3.1.1.4 | - | -
Lysophospholipase L1 (2-acylglycerophosphotidate, n-C12:0) (periplasm) | 1-dodecanoyl-sn-glycerol 3-phosphate + H2O → Dodecanoate (n-C12:0) + Glycerol 3-phosphate + H+ | periplasm | 3.1.1.5 | - | -

Genes: k141_6_4, k141_11_306, k141_18_76, k141_12_290, k141_7_130, k141_11_296, k141_18_87

Subsystem: Glycerophospholipid metabolism